Fatty acid metabolism - Drosophila yakuba
KEGG pathway dya01212
Organism: Drosophila yakuba (Eukaryotes > Animals > Insects > Diptera)
Derived from the reference map by orthology, which does not show that the pathway is active here.
Class: Pathway map

## Fatty acid biosynthesis, elongation (module M00083, complete in this genome)
1. Acetyl-[acyl-carrier protein] + Malonyl-[acyl-carrier protein] => Acetoacetyl-[acp]. Acetyl-[acyl-carrier protein] + Malonyl-[acyl-carrier protein] <=> Acetoacetyl-[acp] + CO2 + Acyl-carrier protein (R04355, EC 2.3.1.179, 2.3.1.85). Catalysed by fatty acid synthase, animal type: Dyak_GE18209, Dyak_GE18210, Dyak_GE28239; 3-oxoacyl-[acyl-carrier-protein] synthase II: Dyak_GE10150.
2. Acetoacetyl-[acp] => (3R)-3-Hydroxybutanoyl-[acyl-carrier protein]. (3R)-3-Hydroxybutanoyl-[acyl-carrier protein] + NADP+ <=> Acetoacetyl-[acp] + NADPH + H+ (R04533, EC 2.3.1.85). Catalysed by fatty acid synthase, animal type: Dyak_GE18209, Dyak_GE18210, Dyak_GE28239.
3. (3R)-3-Hydroxybutanoyl-[acyl-carrier protein] => But-2-enoyl-[acyl-carrier protein]. (3R)-3-Hydroxybutanoyl-[acyl-carrier protein] <=> But-2-enoyl-[acyl-carrier protein] + H2O (R04428, EC 2.3.1.85). Catalysed by fatty acid synthase, animal type: Dyak_GE18209, Dyak_GE18210, Dyak_GE28239.
4. But-2-enoyl-[acyl-carrier protein] => Butyryl-[acp]. Butyryl-[acp] + NADP+ <=> But-2-enoyl-[acyl-carrier protein] + NADPH + H+ (R04430, EC 2.3.1.85, 1.3.1.-). Catalysed by fatty acid synthase, animal type: Dyak_GE18209, Dyak_GE18210, Dyak_GE28239; mitochondrial enoyl-[acyl-carrier protein] reductase / trans-2-enoyl-CoA reductase: Dyak_GE13334.
5. Butyryl-[acp] + Malonyl-[acyl-carrier protein] => 3-Oxohexanoyl-[acp]. Butyryl-[acp] + Malonyl-[acyl-carrier protein] <=> 3-Oxohexanoyl-[acp] + CO2 + Acyl-carrier protein (R04952, EC 2.3.1.179, 2.3.1.85). Catalysed by fatty acid synthase, animal type: Dyak_GE18209, Dyak_GE18210, Dyak_GE28239; 3-oxoacyl-[acyl-carrier-protein] synthase II: Dyak_GE10150.
6. 3-Oxohexanoyl-[acp] => (3R)-3-Hydroxyhexanoyl-[acyl-carrier protein]. (3R)-3-Hydroxyhexanoyl-[acyl-carrier protein] + NADP+ <=> 3-Oxohexanoyl-[acp] + NADPH + H+ (R04953, EC 2.3.1.85). Catalysed by fatty acid synthase, animal type: Dyak_GE18209, Dyak_GE18210, Dyak_GE28239.
7. (3R)-3-Hydroxyhexanoyl-[acyl-carrier protein] => trans-Hex-2-enoyl-[acp]. (3R)-3-Hydroxyhexanoyl-[acyl-carrier protein] <=> trans-Hex-2-enoyl-[acp] + H2O (R04954, EC 2.3.1.85). Catalysed by fatty acid synthase, animal type: Dyak_GE18209, Dyak_GE18210, Dyak_GE28239.
8. trans-Hex-2-enoyl-[acp] => Hexanoyl-[acp]. Hexanoyl-[acp] + NADP+ <=> trans-Hex-2-enoyl-[acp] + NADPH + H+ (R04956, EC 2.3.1.85, 1.3.1.-). Catalysed by fatty acid synthase, animal type: Dyak_GE18209, Dyak_GE18210, Dyak_GE28239; mitochondrial enoyl-[acyl-carrier protein] reductase / trans-2-enoyl-CoA reductase: Dyak_GE13334.
9. Hexanoyl-[acp] + Malonyl-[acyl-carrier protein] => 3-Oxooctanoyl-[acp]. Hexanoyl-[acp] + Malonyl-[acyl-carrier protein] <=> 3-Oxooctanoyl-[acp] + CO2 + Acyl-carrier protein (R04957, EC 2.3.1.179, 2.3.1.85). Catalysed by fatty acid synthase, animal type: Dyak_GE18209, Dyak_GE18210, Dyak_GE28239; 3-oxoacyl-[acyl-carrier-protein] synthase II: Dyak_GE10150.
10. 3-Oxooctanoyl-[acp] => (3R)-3-Hydroxyoctanoyl-[acyl-carrier protein]. (3R)-3-Hydroxyoctanoyl-[acyl-carrier protein] + NADP+ <=> 3-Oxooctanoyl-[acp] + NADPH + H+ (R04536, EC 2.3.1.85). Catalysed by fatty acid synthase, animal type: Dyak_GE18209, Dyak_GE18210, Dyak_GE28239.
11. (3R)-3-Hydroxyoctanoyl-[acyl-carrier protein] => trans-Oct-2-enoyl-[acp]. (3R)-3-Hydroxyoctanoyl-[acyl-carrier protein] <=> trans-Oct-2-enoyl-[acp] + H2O (R04537, EC 2.3.1.85). Catalysed by fatty acid synthase, animal type: Dyak_GE18209, Dyak_GE18210, Dyak_GE28239.
12. trans-Oct-2-enoyl-[acp] => Octanoyl-[acp]. Octanoyl-[acp] + NADP+ <=> trans-Oct-2-enoyl-[acp] + NADPH + H+ (R04959, EC 2.3.1.85, 1.3.1.-). Catalysed by fatty acid synthase, animal type: Dyak_GE18209, Dyak_GE18210, Dyak_GE28239; mitochondrial enoyl-[acyl-carrier protein] reductase / trans-2-enoyl-CoA reductase: Dyak_GE13334.
13. Octanoyl-[acp] + Malonyl-[acyl-carrier protein] => 3-Oxodecanoyl-[acp]. Octanoyl-[acp] + Malonyl-[acyl-carrier protein] <=> 3-Oxodecanoyl-[acp] + CO2 + Acyl-carrier protein (R04960, EC 2.3.1.179, 2.3.1.85). Catalysed by fatty acid synthase, animal type: Dyak_GE18209, Dyak_GE18210, Dyak_GE28239; 3-oxoacyl-[acyl-carrier-protein] synthase II: Dyak_GE10150.
14. 3-Oxodecanoyl-[acp] => (3R)-3-Hydroxydecanoyl-[acyl-carrier protein]. (3R)-3-Hydroxydecanoyl-[acyl-carrier protein] + NADP+ <=> 3-Oxodecanoyl-[acp] + NADPH (R04534, EC 2.3.1.85). Catalysed by fatty acid synthase, animal type: Dyak_GE18209, Dyak_GE18210, Dyak_GE28239.
15. (3R)-3-Hydroxydecanoyl-[acyl-carrier protein] => trans-Dec-2-enoyl-[acp]. (3R)-3-Hydroxydecanoyl-[acyl-carrier protein] <=> trans-Dec-2-enoyl-[acp] + H2O (R04535, EC 2.3.1.85). Catalysed by fatty acid synthase, animal type: Dyak_GE18209, Dyak_GE18210, Dyak_GE28239.
16. trans-Dec-2-enoyl-[acp] => Decanoyl-[acp]. Decanoyl-[acp] + NADP+ <=> trans-Dec-2-enoyl-[acp] + NADPH + H+ (R04962, EC 2.3.1.85, 1.3.1.-). Catalysed by fatty acid synthase, animal type: Dyak_GE18209, Dyak_GE18210, Dyak_GE28239; mitochondrial enoyl-[acyl-carrier protein] reductase / trans-2-enoyl-CoA reductase: Dyak_GE13334.
17. Decanoyl-[acp] + Malonyl-[acyl-carrier protein] => 3-Oxododecanoyl-[acp]. Decanoyl-[acp] + Malonyl-[acyl-carrier protein] <=> 3-Oxododecanoyl-[acp] + CO2 + Acyl-carrier protein (R04963, EC 2.3.1.179, 2.3.1.85). Catalysed by fatty acid synthase, animal type: Dyak_GE18209, Dyak_GE18210, Dyak_GE28239; 3-oxoacyl-[acyl-carrier-protein] synthase II: Dyak_GE10150.
18. 3-Oxododecanoyl-[acp] => (3R)-3-Hydroxydodecanoyl-[acyl-carrier protein]. (3R)-3-Hydroxydodecanoyl-[acyl-carrier protein] + NADP+ <=> 3-Oxododecanoyl-[acp] + NADPH + H+ (R04964, EC 2.3.1.85). Catalysed by fatty acid synthase, animal type: Dyak_GE18209, Dyak_GE18210, Dyak_GE28239.
19. (3R)-3-Hydroxydodecanoyl-[acyl-carrier protein] => trans-Dodec-2-enoyl-[acp]. (3R)-3-Hydroxydodecanoyl-[acyl-carrier protein] <=> trans-Dodec-2-enoyl-[acp] + H2O (R04965, EC 2.3.1.85). Catalysed by fatty acid synthase, animal type: Dyak_GE18209, Dyak_GE18210, Dyak_GE28239.
20. trans-Dodec-2-enoyl-[acp] => Dodecanoyl-[acyl-carrier protein]. Dodecanoyl-[acyl-carrier protein] + NADP+ <=> trans-Dodec-2-enoyl-[acp] + NADPH + H+ (R04725, EC 2.3.1.85, 1.3.1.-). Catalysed by fatty acid synthase, animal type: Dyak_GE18209, Dyak_GE18210, Dyak_GE28239; mitochondrial enoyl-[acyl-carrier protein] reductase / trans-2-enoyl-CoA reductase: Dyak_GE13334.
21. Dodecanoyl-[acyl-carrier protein] + Malonyl-[acyl-carrier protein] => 3-Oxotetradecanoyl-[acp]. Dodecanoyl-[acyl-carrier protein] + Malonyl-[acyl-carrier protein] <=> 3-Oxotetradecanoyl-[acp] + CO2 + Acyl-carrier protein (R04726, EC 2.3.1.179, 2.3.1.85). Catalysed by fatty acid synthase, animal type: Dyak_GE18209, Dyak_GE18210, Dyak_GE28239; 3-oxoacyl-[acyl-carrier-protein] synthase II: Dyak_GE10150.
22. 3-Oxotetradecanoyl-[acp] => (3R)-3-Hydroxytetradecanoyl-[acyl-carrier protein]. (3R)-3-Hydroxytetradecanoyl-[acyl-carrier protein] + NADP+ <=> 3-Oxotetradecanoyl-[acp] + NADPH + H+ (R04566, EC 2.3.1.85). Catalysed by fatty acid synthase, animal type: Dyak_GE18209, Dyak_GE18210, Dyak_GE28239.
23. (3R)-3-Hydroxytetradecanoyl-[acyl-carrier protein] => trans-Tetradec-2-enoyl-[acp]. (3R)-3-Hydroxytetradecanoyl-[acyl-carrier protein] <=> trans-Tetradec-2-enoyl-[acp] + H2O (R04568, EC 2.3.1.85). Catalysed by fatty acid synthase, animal type: Dyak_GE18209, Dyak_GE18210, Dyak_GE28239.
24. trans-Tetradec-2-enoyl-[acp] => Tetradecanoyl-[acp]. Tetradecanoyl-[acp] + NADP+ <=> trans-Tetradec-2-enoyl-[acp] + NADPH + H+ (R04967, EC 2.3.1.85, 1.3.1.-). Catalysed by fatty acid synthase, animal type: Dyak_GE18209, Dyak_GE18210, Dyak_GE28239; mitochondrial enoyl-[acyl-carrier protein] reductase / trans-2-enoyl-CoA reductase: Dyak_GE13334.
25. Tetradecanoyl-[acp] + Malonyl-[acyl-carrier protein] => 3-Oxohexadecanoyl-[acp]. Tetradecanoyl-[acp] + Malonyl-[acyl-carrier protein] <=> 3-Oxohexadecanoyl-[acp] + CO2 + Acyl-carrier protein (R04968, EC 2.3.1.179, 2.3.1.85). Catalysed by fatty acid synthase, animal type: Dyak_GE18209, Dyak_GE18210, Dyak_GE28239; 3-oxoacyl-[acyl-carrier-protein] synthase II: Dyak_GE10150.
26. 3-Oxohexadecanoyl-[acp] => (3R)-3-Hydroxypalmitoyl-[acyl-carrier protein]. (3R)-3-Hydroxypalmitoyl-[acyl-carrier protein] + NADP+ <=> 3-Oxohexadecanoyl-[acp] + NADPH + H+ (R04543, EC 2.3.1.85). Catalysed by fatty acid synthase, animal type: Dyak_GE18209, Dyak_GE18210, Dyak_GE28239.
27. (3R)-3-Hydroxypalmitoyl-[acyl-carrier protein] => trans-Hexadec-2-enoyl-[acp]. (3R)-3-Hydroxypalmitoyl-[acyl-carrier protein] <=> trans-Hexadec-2-enoyl-[acp] + H2O (R04544, EC 2.3.1.85). Catalysed by fatty acid synthase, animal type: Dyak_GE18209, Dyak_GE18210, Dyak_GE28239.
28. trans-Hexadec-2-enoyl-[acp] => Hexadecanoyl-[acp]. Hexadecanoyl-[acp] + NADP+ <=> trans-Hexadec-2-enoyl-[acp] + NADPH + H+ (R04970, EC 2.3.1.85, 1.3.1.-). Catalysed by fatty acid synthase, animal type: Dyak_GE18209, Dyak_GE18210, Dyak_GE28239; mitochondrial enoyl-[acyl-carrier protein] reductase / trans-2-enoyl-CoA reductase: Dyak_GE13334.

## beta-Oxidation (module M00087, complete in this genome)
1. Palmitoyl-CoA => trans-Hexadec-2-enoyl-CoA. Palmitoyl-CoA + FAD <=> trans-Hexadec-2-enoyl-CoA + FADH2 (R01279, EC 1.3.3.6, 1.3.8.7, 1.3.8.9). Catalysed by acyl-CoA oxidase: Dyak_GE11899, Dyak_GE12194, Dyak_GE12195, Dyak_GE12655, Dyak_GE15692, Dyak_GE18444; acyl-CoA dehydrogenase: Dyak_GE21636; very long chain acyl-CoA dehydrogenase: Dyak_GE12038.
2. trans-Hexadec-2-enoyl-CoA <=> (S)-3-Hydroxyhexadecanoyl-CoA. (S)-3-Hydroxyhexadecanoyl-CoA <=> trans-Hexadec-2-enoyl-CoA + H2O (R04738, EC 4.2.1.17). Catalysed by enoyl-CoA hydratase: Dyak_GE13337; enoyl-CoA hydratase / long-chain 3-hydroxyacyl-CoA dehydrogenase: Dyak_GE10479.
3. (S)-3-Hydroxyhexadecanoyl-CoA <=> 3-Oxopalmitoyl-CoA. (S)-3-Hydroxyhexadecanoyl-CoA + NAD+ <=> 3-Oxopalmitoyl-CoA + NADH + H+ (R04737, EC 1.1.1.211). Catalysed by enoyl-CoA hydratase / long-chain 3-hydroxyacyl-CoA dehydrogenase: Dyak_GE10479.
4. 3-Oxopalmitoyl-CoA <=> Tetradecanoyl-CoA + Acetyl-CoA. Tetradecanoyl-CoA + Acetyl-CoA <=> CoA + 3-Oxopalmitoyl-CoA (R03991, EC 2.3.1.16). Catalysed by acetyl-CoA acyltransferase 2: Dyak_yip2 (Dyak_GE18877); acetyl-CoA acyltransferase: Dyak_GE11519.
5. Tetradecanoyl-CoA => trans-Tetradec-2-enoyl-CoA. Tetradecanoyl-CoA + FAD <=> trans-Tetradec-2-enoyl-CoA + FADH2 (R03990, EC 1.3.3.6, 1.3.8.7, 1.3.8.9). Catalysed by acyl-CoA oxidase: Dyak_GE11899, Dyak_GE12194, Dyak_GE12195, Dyak_GE12655, Dyak_GE15692, Dyak_GE18444; acyl-CoA dehydrogenase: Dyak_GE21636; very long chain acyl-CoA dehydrogenase: Dyak_GE12038.
6. trans-Tetradec-2-enoyl-CoA <=> (S)-3-Hydroxytetradecanoyl-CoA. (S)-3-Hydroxytetradecanoyl-CoA <=> trans-Tetradec-2-enoyl-CoA + H2O (R04740, EC 4.2.1.17). Catalysed by enoyl-CoA hydratase: Dyak_GE13337; enoyl-CoA hydratase / long-chain 3-hydroxyacyl-CoA dehydrogenase: Dyak_GE10479.
7. (S)-3-Hydroxytetradecanoyl-CoA <=> 3-Oxotetradecanoyl-CoA. (S)-3-Hydroxytetradecanoyl-CoA + NAD+ <=> 3-Oxotetradecanoyl-CoA + NADH (R04739, EC 1.1.1.211). Catalysed by enoyl-CoA hydratase / long-chain 3-hydroxyacyl-CoA dehydrogenase: Dyak_GE10479.
8. 3-Oxotetradecanoyl-CoA <=> Lauroyl-CoA + Acetyl-CoA. Lauroyl-CoA + Acetyl-CoA <=> CoA + 3-Oxotetradecanoyl-CoA (R03858, EC 2.3.1.16). Catalysed by acetyl-CoA acyltransferase 2: Dyak_yip2; acetyl-CoA acyltransferase: Dyak_GE11519.
9. Lauroyl-CoA => 2-trans-Dodecenoyl-CoA. Lauroyl-CoA + FAD <=> 2-trans-Dodecenoyl-CoA + FADH2 (R03857, EC 1.3.3.6, 1.3.8.7). Catalysed by acyl-CoA oxidase: Dyak_GE11899, Dyak_GE12194, Dyak_GE12195, Dyak_GE12655, Dyak_GE15692, Dyak_GE18444; acyl-CoA dehydrogenase: Dyak_GE21636.
10. 2-trans-Dodecenoyl-CoA <=> (S)-3-Hydroxydodecanoyl-CoA. (S)-3-Hydroxydodecanoyl-CoA <=> 2-trans-Dodecenoyl-CoA + H2O (R04170, EC 4.2.1.17). Catalysed by enoyl-CoA hydratase: Dyak_GE13337; enoyl-CoA hydratase / long-chain 3-hydroxyacyl-CoA dehydrogenase: Dyak_GE10479.
11. (S)-3-Hydroxydodecanoyl-CoA <=> 3-Oxododecanoyl-CoA. (S)-3-Hydroxydodecanoyl-CoA + NAD+ <=> 3-Oxododecanoyl-CoA + NADH + H+ (R04741, EC 1.1.1.211). Catalysed by enoyl-CoA hydratase / long-chain 3-hydroxyacyl-CoA dehydrogenase: Dyak_GE10479.
12. 3-Oxododecanoyl-CoA <=> Decanoyl-CoA + Acetyl-CoA. Decanoyl-CoA + Acetyl-CoA <=> CoA + 3-Oxododecanoyl-CoA (R04742, EC 2.3.1.16). Catalysed by acetyl-CoA acyltransferase 2: Dyak_yip2; acetyl-CoA acyltransferase: Dyak_GE11519.
13. Decanoyl-CoA => trans-Dec-2-enoyl-CoA. Decanoyl-CoA + FAD <=> trans-Dec-2-enoyl-CoA + FADH2 (R04754, EC 1.3.3.6, 1.3.8.7). Catalysed by acyl-CoA oxidase: Dyak_GE11899, Dyak_GE12194, Dyak_GE12195, Dyak_GE12655, Dyak_GE15692, Dyak_GE18444; acyl-CoA dehydrogenase: Dyak_GE21636.
14. trans-Dec-2-enoyl-CoA <=> (S)-Hydroxydecanoyl-CoA. (S)-Hydroxydecanoyl-CoA <=> trans-Dec-2-enoyl-CoA + H2O (R04744, EC 4.2.1.17). Catalysed by enoyl-CoA hydratase: Dyak_GE13337; enoyl-CoA hydratase / long-chain 3-hydroxyacyl-CoA dehydrogenase: Dyak_GE10479.
15. (S)-Hydroxydecanoyl-CoA <=> 3-Oxodecanoyl-CoA. (S)-Hydroxydecanoyl-CoA + NAD+ <=> 3-Oxodecanoyl-CoA + NADH + H+ (R04743, EC 1.1.1.211). Catalysed by enoyl-CoA hydratase / long-chain 3-hydroxyacyl-CoA dehydrogenase: Dyak_GE10479.
16. 3-Oxodecanoyl-CoA <=> Octanoyl-CoA + Acetyl-CoA. Octanoyl-CoA + Acetyl-CoA <=> CoA + 3-Oxodecanoyl-CoA (R03778, EC 2.3.1.16). Catalysed by acetyl-CoA acyltransferase 2: Dyak_yip2; acetyl-CoA acyltransferase: Dyak_GE11519.
17. Octanoyl-CoA => trans-Oct-2-enoyl-CoA. Octanoyl-CoA + FAD <=> trans-Oct-2-enoyl-CoA + FADH2 (R03777, EC 1.3.3.6, 1.3.8.7). Catalysed by acyl-CoA oxidase: Dyak_GE11899, Dyak_GE12194, Dyak_GE12195, Dyak_GE12655, Dyak_GE15692, Dyak_GE18444; acyl-CoA dehydrogenase: Dyak_GE21636.
18. trans-Oct-2-enoyl-CoA <=> (S)-3-Hydroxyoctanoyl-CoA. (S)-3-Hydroxyoctanoyl-CoA <=> trans-Oct-2-enoyl-CoA + H2O (R04746, EC 4.2.1.17). Catalysed by enoyl-CoA hydratase: Dyak_GE13337; enoyl-CoA hydratase / long-chain 3-hydroxyacyl-CoA dehydrogenase: Dyak_GE10479.
19. (S)-3-Hydroxyoctanoyl-CoA <=> 3-Oxooctanoyl-CoA. (S)-3-Hydroxyoctanoyl-CoA + NAD+ <=> 3-Oxooctanoyl-CoA + NADH + H+ (R04745, EC 1.1.1.211). Catalysed by enoyl-CoA hydratase / long-chain 3-hydroxyacyl-CoA dehydrogenase: Dyak_GE10479.
20. 3-Oxooctanoyl-CoA <=> Hexanoyl-CoA + Acetyl-CoA. Hexanoyl-CoA + Acetyl-CoA <=> CoA + 3-Oxooctanoyl-CoA (R04747, EC 2.3.1.16). Catalysed by acetyl-CoA acyltransferase 2: Dyak_yip2; acetyl-CoA acyltransferase: Dyak_GE11519.
21. Hexanoyl-CoA => trans-Hex-2-enoyl-CoA. Hexanoyl-CoA + FAD <=> trans-Hex-2-enoyl-CoA + FADH2 (R04751, EC 1.3.3.6, 1.3.8.1, 1.3.8.5, 1.3.8.7). Catalysed by acyl-CoA oxidase: Dyak_GE11899, Dyak_GE12194, Dyak_GE12195, Dyak_GE12655, Dyak_GE15692, Dyak_GE18444; butyryl-CoA dehydrogenase: Dyak_GE24541, Dyak_GE25631; acyl-CoA dehydrogenase: Dyak_GE21636; short-chain 2-methylacyl-CoA dehydrogenase: Dyak_GE22545, Dyak_GE22549.
22. trans-Hex-2-enoyl-CoA <=> (S)-Hydroxyhexanoyl-CoA. (S)-Hydroxyhexanoyl-CoA <=> trans-Hex-2-enoyl-CoA + H2O (R04749, EC 4.2.1.17). Catalysed by enoyl-CoA hydratase: Dyak_GE13337; enoyl-CoA hydratase / long-chain 3-hydroxyacyl-CoA dehydrogenase: Dyak_GE10479.
23. (S)-Hydroxyhexanoyl-CoA <=> 3-Oxohexanoyl-CoA. (S)-Hydroxyhexanoyl-CoA + NAD+ <=> 3-Oxohexanoyl-CoA + NADH + H+ (R04748, EC 1.1.1.211). Catalysed by enoyl-CoA hydratase / long-chain 3-hydroxyacyl-CoA dehydrogenase: Dyak_GE10479.
24. 3-Oxohexanoyl-CoA <=> Butanoyl-CoA + Acetyl-CoA. Acetyl-CoA + Butanoyl-CoA <=> CoA + 3-Oxohexanoyl-CoA (R01177, EC 2.3.1.16, 2.3.1.9). Catalysed by acetyl-CoA C-acetyltransferase: Dyak_GE17503, Dyak_GE21141; acetyl-CoA acyltransferase 2: Dyak_yip2; acetyl-CoA acyltransferase: Dyak_GE11519.
25. Butanoyl-CoA <=> Crotonoyl-CoA. Butanoyl-CoA + FAD <=> FADH2 + Crotonoyl-CoA (R01175, EC 1.3.3.6, 1.3.8.1, 1.3.8.7). Catalysed by acyl-CoA oxidase: Dyak_GE11899, Dyak_GE12194, Dyak_GE12195, Dyak_GE12655, Dyak_GE15692, Dyak_GE18444; butyryl-CoA dehydrogenase: Dyak_GE24541, Dyak_GE25631; acyl-CoA dehydrogenase: Dyak_GE21636; short-chain 2-methylacyl-CoA dehydrogenase: Dyak_GE22545, Dyak_GE22549.
26. Crotonoyl-CoA <=> (S)-3-Hydroxybutanoyl-CoA. (S)-3-Hydroxybutanoyl-CoA <=> Crotonoyl-CoA + H2O (R03026, EC 4.2.1.17). Catalysed by enoyl-CoA hydratase: Dyak_GE13337; enoyl-CoA hydratase / long-chain 3-hydroxyacyl-CoA dehydrogenase: Dyak_GE10479.
27. (S)-3-Hydroxybutanoyl-CoA <=> Acetoacetyl-CoA. Reaction R01975. No gene is listed for this step.
28. Acetoacetyl-CoA <=> Acetyl-CoA. 2 Acetyl-CoA <=> CoA + Acetoacetyl-CoA (R00238, EC 2.3.1.16, 2.3.1.9). Catalysed by acetyl-CoA C-acetyltransferase: Dyak_GE17503, Dyak_GE21141; acetyl-CoA acyltransferase 2: Dyak_yip2; acetyl-CoA acyltransferase: Dyak_GE11519.

## Fatty acid elongation in mitochondria (module M00085, complete in this genome)
1. Acyl-CoA + Acetyl-CoA => 3-Oxoacyl-CoA. Acyl-CoA + Acetyl-CoA <=> CoA + 3-Oxoacyl-CoA (R00391, EC 2.3.1.16). Catalysed by acetyl-CoA acyltransferase 2: Dyak_yip2; acetyl-CoA acyltransferase: Dyak_GE11519.
2. 3-Oxoacyl-CoA => (3S)-3-Hydroxyacyl-CoA. (3S)-3-Hydroxyacyl-CoA + NAD+ <=> 3-Oxoacyl-CoA + NADH + H+ (R01778, EC 1.1.1.211). Catalysed by enoyl-CoA hydratase / long-chain 3-hydroxyacyl-CoA dehydrogenase: Dyak_GE10479.
3. (3S)-3-Hydroxyacyl-CoA => trans-2,3-Dehydroacyl-CoA. (3S)-3-Hydroxyacyl-CoA <=> trans-2,3-Dehydroacyl-CoA + H2O (R02685, EC 4.2.1.17). Catalysed by enoyl-CoA hydratase: Dyak_GE13337; enoyl-CoA hydratase / long-chain 3-hydroxyacyl-CoA dehydrogenase: Dyak_GE10479.
4. trans-2,3-Dehydroacyl-CoA => Acyl-CoA. Acyl-CoA + NADP+ <=> trans-2,3-Dehydroacyl-CoA + NADPH + H+ (R07162, EC 1.3.1.38). Catalysed by mitochondrial enoyl-[acyl-carrier protein] reductase / trans-2-enoyl-CoA reductase: Dyak_GE13334.
5. From the substrate of step 1: Butanoyl-CoA + Acetyl-CoA <=> 3-Oxohexanoyl-CoA. Reaction R01177 (Dyak_GE17503, Dyak_GE21141, Dyak_yip2, Dyak_GE11519), as in step 24 of module M00087.
6. 3-Oxohexanoyl-CoA <=> (S)-Hydroxyhexanoyl-CoA. Reaction R04748 (Dyak_GE10479), as in step 23 of module M00087.
7. (S)-Hydroxyhexanoyl-CoA <=> trans-Hex-2-enoyl-CoA. Reaction R04749 (Dyak_GE13337, Dyak_GE10479), as in step 22 of module M00087.
8. trans-Hex-2-enoyl-CoA => Hexanoyl-CoA. trans-Hex-2-enoyl-CoA + NADPH + H+ <=> Hexanoyl-CoA + NADP+ (R06985, EC 1.3.1.38). Catalysed by mitochondrial enoyl-[acyl-carrier protein] reductase / trans-2-enoyl-CoA reductase: Dyak_GE13334.
9. Hexanoyl-CoA + Acetyl-CoA <=> 3-Oxooctanoyl-CoA. Reaction R04747 (Dyak_yip2, Dyak_GE11519), as in step 20 of module M00087.
10. 3-Oxooctanoyl-CoA <=> (S)-3-Hydroxyoctanoyl-CoA. Reaction R04745 (Dyak_GE10479), as in step 19 of module M00087.
11. (S)-3-Hydroxyoctanoyl-CoA <=> trans-Oct-2-enoyl-CoA. Reaction R04746 (Dyak_GE13337, Dyak_GE10479), as in step 18 of module M00087.
12. trans-Oct-2-enoyl-CoA => Octanoyl-CoA. Octanoyl-CoA + NADP+ <=> trans-Oct-2-enoyl-CoA + NADPH + H+ (R03776, EC 1.3.1.38). Catalysed by mitochondrial enoyl-[acyl-carrier protein] reductase / trans-2-enoyl-CoA reductase: Dyak_GE13334.
13. Octanoyl-CoA + Acetyl-CoA <=> 3-Oxodecanoyl-CoA. Reaction R03778 (Dyak_yip2, Dyak_GE11519), as in step 16 of module M00087.
14. 3-Oxodecanoyl-CoA <=> (S)-Hydroxydecanoyl-CoA. Reaction R04743 (Dyak_GE10479), as in step 15 of module M00087.
15. (S)-Hydroxydecanoyl-CoA <=> trans-Dec-2-enoyl-CoA. Reaction R04744 (Dyak_GE13337, Dyak_GE10479), as in step 14 of module M00087.
16. trans-Dec-2-enoyl-CoA => Decanoyl-CoA. Decanoyl-CoA + NADP+ <=> trans-Dec-2-enoyl-CoA + NADPH + H+ (R04753, EC 1.3.1.38). Catalysed by mitochondrial enoyl-[acyl-carrier protein] reductase / trans-2-enoyl-CoA reductase: Dyak_GE13334.
17. Decanoyl-CoA + Acetyl-CoA <=> 3-Oxododecanoyl-CoA. Reaction R04742 (Dyak_yip2, Dyak_GE11519), as in step 12 of module M00087.
18. 3-Oxododecanoyl-CoA <=> (S)-3-Hydroxydodecanoyl-CoA. Reaction R04741 (Dyak_GE10479), as in step 11 of module M00087.
19. (S)-3-Hydroxydodecanoyl-CoA <=> 2-trans-Dodecenoyl-CoA. Reaction R04170 (Dyak_GE13337, Dyak_GE10479), as in step 10 of module M00087.
20. 2-trans-Dodecenoyl-CoA => Lauroyl-CoA. Lauroyl-CoA + NADP+ <=> 2-trans-Dodecenoyl-CoA + NADPH + H+ (R03856, EC 1.3.1.38). Catalysed by mitochondrial enoyl-[acyl-carrier protein] reductase / trans-2-enoyl-CoA reductase: Dyak_GE13334.
21. Lauroyl-CoA + Acetyl-CoA <=> 3-Oxotetradecanoyl-CoA. Reaction R03858 (Dyak_yip2, Dyak_GE11519), as in step 8 of module M00087.
22. 3-Oxotetradecanoyl-CoA <=> (S)-3-Hydroxytetradecanoyl-CoA. Reaction R04739 (Dyak_GE10479), as in step 7 of module M00087.
23. (S)-3-Hydroxytetradecanoyl-CoA <=> trans-Tetradec-2-enoyl-CoA. Reaction R04740 (Dyak_GE13337, Dyak_GE10479), as in step 6 of module M00087.
24. trans-Tetradec-2-enoyl-CoA => Tetradecanoyl-CoA. Tetradecanoyl-CoA + NADP+ <=> trans-Tetradec-2-enoyl-CoA + NADPH + H+ (R03989, EC 1.3.1.38). Catalysed by mitochondrial enoyl-[acyl-carrier protein] reductase / trans-2-enoyl-CoA reductase: Dyak_GE13334.
25. Tetradecanoyl-CoA + Acetyl-CoA <=> 3-Oxopalmitoyl-CoA. Reaction R03991 (Dyak_yip2, Dyak_GE11519), as in step 4 of module M00087.
26. 3-Oxopalmitoyl-CoA <=> (S)-3-Hydroxyhexadecanoyl-CoA. Reaction R04737 (Dyak_GE10479), as in step 3 of module M00087.
27. (S)-3-Hydroxyhexadecanoyl-CoA <=> trans-Hexadec-2-enoyl-CoA. Reaction R04738 (Dyak_GE13337, Dyak_GE10479), as in step 2 of module M00087.
28. trans-Hexadec-2-enoyl-CoA => Palmitoyl-CoA. Palmitoyl-CoA + NADP+ <=> trans-Hexadec-2-enoyl-CoA + NADPH + H+ (R01278, EC 1.3.1.38). Catalysed by mitochondrial enoyl-[acyl-carrier protein] reductase / trans-2-enoyl-CoA reductase: Dyak_GE13334.

## beta-Oxidation, peroxisome, VLCFA (module M00861, complete in this genome)
1. (6Z,9Z,12Z,15Z,18Z,21Z)-Tetracosahexaenoyl-CoA => (2E,6Z,9Z,12Z,15Z,18Z,21Z)-Tetracosaheptaenoyl-CoA. (6Z,9Z,12Z,15Z,18Z,21Z)-Tetracosahexaenoyl-CoA + Oxygen <=> (2E,6Z,9Z,12Z,15Z,18Z,21Z)-Tetracosaheptaenoyl-CoA + Hydrogen peroxide (R07934, EC 1.3.3.6). Catalysed by acyl-CoA oxidase: Dyak_GE11899, Dyak_GE12194, Dyak_GE12195, Dyak_GE12655, Dyak_GE15692, Dyak_GE18444.
2. (2E,6Z,9Z,12Z,15Z,18Z,21Z)-Tetracosaheptaenoyl-CoA => (3R,6Z,9Z,12Z,15Z,18Z,21Z)-3-Hydroxytetracosahexaenoyl-CoA. (3R,6Z,9Z,12Z,15Z,18Z,21Z)-3-Hydroxytetracosahexaenoyl-CoA <=> (2E,6Z,9Z,12Z,15Z,18Z,21Z)-Tetracosaheptaenoyl-CoA + H2O (R07935, EC 4.2.1.119). Catalysed by (3R)-3-hydroxyacyl-CoA dehydrogenase / 3a,7a,12a-trihydroxy-5b-cholest-24-enoyl-CoA hydratase / enoyl-CoA hydratase 2: Dyak_GE17252.
3. (3R,6Z,9Z,12Z,15Z,18Z,21Z)-3-Hydroxytetracosahexaenoyl-CoA => (6Z,9Z,12Z,15Z,18Z,21Z)-3-Oxotetracosahexaenoyl-CoA. (3R,6Z,9Z,12Z,15Z,18Z,21Z)-3-Hydroxytetracosahexaenoyl-CoA + NAD+ <=> (6Z,9Z,12Z,15Z,18Z,21Z)-3-Oxotetracosahexaenoyl-CoA + NADH + H+ (R07936, EC 1.1.1.-). Catalysed by (3R)-3-hydroxyacyl-CoA dehydrogenase / 3a,7a,12a-trihydroxy-5b-cholest-24-enoyl-CoA hydratase / enoyl-CoA hydratase 2: Dyak_GE17252.
4. (6Z,9Z,12Z,15Z,18Z,21Z)-3-Oxotetracosahexaenoyl-CoA => (4Z,7Z,10Z,13Z,16Z,19Z)-Docosahexaenoyl-CoA. (4Z,7Z,10Z,13Z,16Z,19Z)-Docosahexaenoyl-CoA + Acetyl-CoA <=> CoA + (6Z,9Z,12Z,15Z,18Z,21Z)-3-Oxotetracosahexaenoyl-CoA (R07937, EC 2.3.1.176). Catalysed by sterol carrier protein 2: Dyak_GE12703, Dyak_GE13211.
5. New starting compound: (6Z,9Z,12Z,15Z,18Z)-Tetracosapentaenoyl-CoA => (2E,6Z,9Z,12Z,15Z,18Z)-Tetracosahexaenoyl-CoA. (6Z,9Z,12Z,15Z,18Z)-Tetracosapentaenoyl-CoA + Oxygen <=> (2E,6Z,9Z,12Z,15Z,18Z)-Tetracosahexaenoyl-CoA + Hydrogen peroxide (R07950, EC 1.3.3.6). Catalysed by acyl-CoA oxidase: Dyak_GE11899, Dyak_GE12194, Dyak_GE12195, Dyak_GE12655, Dyak_GE15692, Dyak_GE18444.
6. (2E,6Z,9Z,12Z,15Z,18Z)-Tetracosahexaenoyl-CoA => (3R,6Z,9Z,12Z,15Z,18Z)-3-Hydroxytetracosapentaenoyl-CoA. (3R,6Z,9Z,12Z,15Z,18Z)-3-Hydroxytetracosapentaenoyl-CoA <=> (2E,6Z,9Z,12Z,15Z,18Z)-Tetracosahexaenoyl-CoA + H2O (R07951, EC 4.2.1.119). Catalysed by (3R)-3-hydroxyacyl-CoA dehydrogenase / 3a,7a,12a-trihydroxy-5b-cholest-24-enoyl-CoA hydratase / enoyl-CoA hydratase 2: Dyak_GE17252.
7. (3R,6Z,9Z,12Z,15Z,18Z)-3-Hydroxytetracosapentaenoyl-CoA => (6Z,9Z,12Z,15Z,18Z)-3-Oxotetracosapentaenoyl-CoA. (3R,6Z,9Z,12Z,15Z,18Z)-3-Hydroxytetracosapentaenoyl-CoA + NAD+ <=> (6Z,9Z,12Z,15Z,18Z)-3-Oxotetracosapentaenoyl-CoA + NADH + H+ (R07952, EC 1.1.1.-). Catalysed by (3R)-3-hydroxyacyl-CoA dehydrogenase / 3a,7a,12a-trihydroxy-5b-cholest-24-enoyl-CoA hydratase / enoyl-CoA hydratase 2: Dyak_GE17252.
8. (6Z,9Z,12Z,15Z,18Z)-3-Oxotetracosapentaenoyl-CoA => (4Z,7Z,10Z,13Z,16Z)-Docosapentaenoyl-CoA. (4Z,7Z,10Z,13Z,16Z)-Docosapentaenoyl-CoA + Acetyl-CoA <=> CoA + (6Z,9Z,12Z,15Z,18Z)-3-Oxotetracosapentaenoyl-CoA (R07953, EC 2.3.1.176). Catalysed by sterol carrier protein 2: Dyak_GE12703, Dyak_GE13211.

## Fatty acid biosynthesis, initiation (module M00082, complete in this genome)
1. Acetyl-CoA => Malonyl-CoA. ATP + Acetyl-CoA + HCO3- <=> ADP + Orthophosphate + Malonyl-CoA (R00742, EC 6.4.1.2). Catalysed by acetyl-CoA carboxylase / biotin carboxylase 1: Dyak_GE23421.
2. Malonyl-CoA => Malonyl-[acyl-carrier protein]. Malonyl-CoA + Acyl-carrier protein <=> CoA + Malonyl-[acyl-carrier protein] (R01626, EC 2.3.1.39, 2.3.1.85). Catalysed by [acyl-carrier-protein] S-malonyltransferase: Dyak_GE19897; fatty acid synthase, animal type: Dyak_GE18209, Dyak_GE18210, Dyak_GE28239.
3. From the substrate of step 1: Acetyl-CoA => Acetyl-[acyl-carrier protein]. Acetyl-CoA + Acyl-carrier protein <=> CoA + Acetyl-[acyl-carrier protein] (R01624, EC 2.3.1.85). Catalysed by fatty acid synthase, animal type: Dyak_GE18209, Dyak_GE18210, Dyak_GE28239.
4. Acetyl-[acyl-carrier protein] + Malonyl-[acyl-carrier protein] => Acetoacetyl-[acp]. Reaction R04355 (Dyak_GE18209, Dyak_GE18210, Dyak_GE28239, Dyak_GE10150), as in step 1 of module M00083.

## Further reactions
- Hexadecanoic acid => Palmitoyl-CoA. ATP + Hexadecanoic acid + CoA <=> AMP + Palmitoyl-CoA + Diphosphate (R01280, EC 6.2.1.3). Catalysed by long-chain-fatty-acid---CoA ligase: Dyak_GE19217, Dyak_GE22550, Dyak_GE22800; long-chain-fatty-acid---CoA ligase: Dyak_GE19019, Dyak_GE19020.
- Hexadecanoyl-[acp] => Hexadecanoic acid. Hexadecanoyl-[acp] + H2O <=> Acyl-carrier protein + Hexadecanoic acid (R01706, EC 2.3.1.85). Catalysed by fatty acid synthase, animal type: Dyak_GE18209, Dyak_GE18210, Dyak_GE28239.
- Hexadecanoyl-[acp] => 3-Oxostearoyl-[acp]. Hexadecanoyl-[acp] + Malonyl-[acyl-carrier protein] <=> 3-Oxostearoyl-[acp] + Acyl-carrier protein + CO2 (R07762, EC 2.3.1.179, 2.3.1.199). Catalysed by 3-oxoacyl-[acyl-carrier-protein] synthase II: Dyak_GE10150; elongation of very long chain fatty acids protein 6: Dyak_GE22199.
- Palmitoyl-CoA => Hexadecanoic acid. Palmitoyl-CoA + H2O <=> CoA + Hexadecanoic acid (R01274, EC 3.1.2.22). Catalysed by palmitoyl-protein thioesterase: Dyak_GE17436, Dyak_GE18522.
- Palmitoyl-CoA => 3-Oxostearoyl-CoA. Malonyl-CoA + Palmitoyl-CoA <=> 3-Oxostearoyl-CoA + CoA + CO2 (R07758, EC 2.3.1.199). Catalysed by elongation of very long chain fatty acids protein 6: Dyak_GE22199.
- 3-Oxostearoyl-CoA => 3-Hydroxyoctadecanoyl-CoA. 3-Oxostearoyl-CoA + NADPH + H+ <=> 3-Hydroxyoctadecanoyl-CoA + NADP+ (R07759, EC 1.1.1.330). Catalysed by 17beta-estradiol 17-dehydrogenase / very-long-chain 3-oxoacyl-CoA reductase: Dyak_GE15745.
- 3-Hydroxyoctadecanoyl-CoA => (2E)-Octadecenoyl-CoA. 3-Hydroxyoctadecanoyl-CoA <=> (2E)-Octadecenoyl-CoA + H2O (R07760, EC 4.2.1.134). Catalysed by very-long-chain (3R)-3-hydroxyacyl-CoA dehydratase: Dyak_GE11580, Dyak_GE12555.
- (2E)-Octadecenoyl-CoA => Stearoyl-CoA. (2E)-Octadecenoyl-CoA + NADPH + H+ <=> Stearoyl-CoA + NADP+ (R07761, EC 1.3.1.93). Catalysed by very-long-chain enoyl-CoA reductase: Dyak_GE21388.
- Links Stearoyl-CoA and Oleoyl-CoA. Stearoyl-CoA + 2 Ferrocytochrome b5 + Oxygen + 2 H+ <=> Oleoyl-CoA + 2 Ferricytochrome b5 + 2 H2O (R02222, EC 1.14.19.1). Catalysed by stearoyl-CoA desaturase (Delta-9 desaturase): Dyak_GE21776, Dyak_GE23401, Dyak_GE23402, Dyak_GE23403, Dyak_Desat2 (Dyak_GE26197), Dyak_Desat1 (Dyak_GE26198), Dyak_GE26257.
- L-Palmitoylcarnitine => Palmitoyl-CoA. Palmitoyl-CoA + L-Carnitine <=> CoA + L-Palmitoylcarnitine (R01923, EC 2.3.1.21). Catalysed by carnitine O-palmitoyltransferase 1, liver isoform: Dyak_GE13102; carnitine O-palmitoyltransferase 2: Dyak_GE20347.
- Malonate => Malonyl-CoA. ATP + Malonate + CoA <=> AMP + Diphosphate + Malonyl-CoA (R12300, EC 6.2.1.76, 6.2.1.-). Catalysed by malonyl-CoA/methylmalonyl-CoA synthetase: Dyak_GE15712.

## Other genes on the map
- Dyak_GE10338: uncharacterized protein [K10250; EC 2.3.1.199]
- Dyak_GE11104: uncharacterized protein [K10250; EC 2.3.1.199]
- Dyak_GE16292: uncharacterized protein [K13370; EC 1.1.1.62, 1.1.1.239]
- Dyak_GE20238: uncharacterized protein [K10249; EC 2.3.1.199]
- Dyak_GE20239: uncharacterized protein, isoform A [K10249; EC 2.3.1.199]
- Dyak_GE24026: uncharacterized protein [K10250; EC 2.3.1.199]
- Dyak_GE24722: uncharacterized protein [K10250; EC 2.3.1.199]
- Dyak_GE24723: uncharacterized protein [K10250; EC 2.3.1.199]
- Dyak_GE25346: uncharacterized protein [K10250; EC 2.3.1.199]
- Dyak_GE25348: uncharacterized protein, isoform C [K10250; EC 2.3.1.199]
- Dyak_GE25754: uncharacterized protein, isoform B [K10250; EC 2.3.1.199]
- Dyak_GE25995: uncharacterized protein [K10250; EC 2.3.1.199]

## Modules complete in this genome
- beta-Oxidation, acyl-CoA synthesis (M00086)
- Fatty acid elongation in endoplasmic reticulum (M00415)
- Fatty acid biosynthesis, initiation (M00082)
- Fatty acid biosynthesis, elongation (M00083)
- Fatty acid elongation in mitochondria (M00085)
- beta-Oxidation (M00087)
- beta-Oxidation, peroxisome, VLCFA (M00861)
